One subsystem of AGORA2 Actinobacillus pleuropneumoniae L20, a genome-scale metabolic model of Actinobacillus pleuropneumoniae L20, version 2.01: 3 reactions and 1 gene.

- H2O + 1D-myo-inositol 1-phosphate(2-) => myo-inositol + phosphate in the cytosol. Myo-Inositol 1-Phosphatase (EC 3.1.3.25), encoded by g.1403.peg.1326. Rhea 27673; KEGG R01185; MetaNetX MNXR101570.
- H2O + 1D-myo-inositol 3-phosphate(2-) => myo-inositol + phosphate in the cytosol. Myo-Inositol 3-Phosphatase (EC 3.1.3.25), encoded by g.1403.peg.1326. Rhea 30742; KEGG R01187; MetaNetX MNXR101574.
- H2O + 1D-myo-inositol 4-phosphate(2-) => myo-inositol + phosphate in the cytosol. Myo-Inositol 4-Phosphatase (EC 3.1.3.25), encoded by g.1403.peg.1326. Rhea 30738; KEGG R01186; MetaNetX MNXR101579.

Subsystem: Inositol phosphate metabolism